One subsystem of GCA_001077535.2 (dienerlab/2026_strain_course), a genome-scale metabolic model of an organism or community that the file does not name: 47 reactions and 6 genes.

1. Ethanol:NAD+ oxidoreductase, EC 1.1.1.1
   NAD + Ethanol <=> H+ + NADH + Acetaldehyde  (cytosol)
   Genes: CP011968_1_1844 or CP011968_1_2867 or CP011968_1_2907 or CP011968_1_447

2. Acetaldehyde:NAD+ oxidoreductase, EC 1.2.1.3
   H2O + NAD + Acetaldehyde => 2 H+ + NADH + Acetate  (cytosol)
   Genes: CP011968_1_2153 or CP011968_1_2867 or CP011968_1_447 or CP011968_1_621

3. Acetaldehyde:NADP+ oxidoreductase, EC 1.2.1.5
   H2O + NADP + Acetaldehyde => 2 H+ + NADPH + Acetate  (cytosol)
   Genes: CP011968_1_621

4. 3-aminopropanal:NAD+ oxidoreductase, EC 1.2.1.3
   2 H+ + NADH + beta-Alanine <=> H2O + NAD + 3-Aminopropanal  (cytosol)
   Genes: CP011968_1_2153 or CP011968_1_2867 or CP011968_1_447 or CP011968_1_621

5. Glycerol:NAD+ oxidoreductase, EC 1.1.1.1
   NAD + Glycerol <=> H+ + NADH + D-Glyceraldehyde  (cytosol)
   Genes: CP011968_1_1844 or CP011968_1_2867 or CP011968_1_2907 or CP011968_1_447

6. Retinol:NAD+ oxidoreductase, EC 1.1.1.1
   NAD + Retinol <=> H+ + NADH + Retinal  (cytosol)
   Genes: CP011968_1_1844 or CP011968_1_2867 or CP011968_1_2907 or CP011968_1_447

7. (R)-Mevalonate:NAD+ oxidoreductase, EC 1.1.1.1
   NADH + Mevaldate => NAD + Mevalonic acid  (cytosol)
   Genes: CP011968_1_1844 or CP011968_1_2867 or CP011968_1_2907 or CP011968_1_447

8. Propane-1,3-diol:NAD+ 1-oxidoreductase, EC 1.1.1.1
   H+ + NADH + Propanal <=> NAD + Optal  (cytosol)
   Genes: CP011968_1_1844 or CP011968_1_2867 or CP011968_1_2907 or CP011968_1_447

9. Phenylethylalcohol:NAD+ oxidoreductase, EC 1.1.1.1
   NAD + 2-phenylethanol <=> H+ + NADH + alpha-Tolualdehyde  (cytosol)
   Genes: CP011968_1_1844 or CP011968_1_2867 or CP011968_1_2907 or CP011968_1_447

10. Phenylacetaldehyde:NAD+ oxidoreductase, EC 1.2.1.5
   H2O + NAD + alpha-Tolualdehyde <=> H+ + NADH + PACT  (cytosol)
   Genes: CP011968_1_621

11. Aldehyde:NADP+ oxidoreductase, EC 1.2.1.5
   H2O + NADP + alpha-Tolualdehyde <=> H+ + NADPH + PACT  (cytosol)
   Genes: CP011968_1_621

12. 3,4-Dihydroxyphenylacetaldehyde:NAD+ oxidoreductase, EC 1.2.1.3
   H2O + NAD + Protocatechuatealdehyde <=> 2 H+ + NADH + Homoprotocatechuate  (cytosol)
   Genes: CP011968_1_2153 or CP011968_1_2867 or CP011968_1_447 or CP011968_1_621

13. 3,4-Dihydroxyphenylacetaldehyde:NADP+ oxidoreductase, EC 1.2.1.5
   H2O + NADP + Protocatechuatealdehyde <=> 2 H+ + NADPH + Homoprotocatechuate  (cytosol)
   Genes: CP011968_1_621

14. 4-Hydroxyphenylethanol:NAD+ oxidoreductase, EC 1.1.1.1
   NAD + Tyrosol <=> H+ + NADH + 4-Hydroxyphenylacetaldehyde  (cytosol)
   Genes: CP011968_1_1844 or CP011968_1_2867 or CP011968_1_2907 or CP011968_1_447

15. 4-Hydroxyphenylacetaldehyde:NAD+ oxidoreductase, EC 1.2.1.5
   H2O + NAD + 4-Hydroxyphenylacetaldehyde <=> 2 H+ + NADH + 4-Hydroxyphenylacetate  (cytosol)
   Genes: CP011968_1_621

16. 4-Hydroxyphenylacetaldehyde:NADP+ oxidoreductase, EC 1.2.1.5
   H2O + NADP + 4-Hydroxyphenylacetaldehyde <=> 2 H+ + NADPH + 4-Hydroxyphenylacetate  (cytosol)
   Genes: CP011968_1_621

17. rxn03282, EC 1.1.1.1
   NAD + 5beta-Cholestane-3alpha,7alpha,26-triol <=> H+ + NADH + 3alpha,7alpha-Dihydroxy-5beta-cholestan-26-al  (cytosol)
   Genes: CP011968_1_1844 or CP011968_1_2867 or CP011968_1_2907 or CP011968_1_447

18. 3,4-Dihydroxyphenylethyleneglycol:NAD+ oxidoreductase, EC 1.1.1.1
   NAD + 3,4-Dihydroxyphenylethyleneglycol <=> H+ + NADH + 3,4-Dihydroxymandelaldehyde  (cytosol)
   Genes: CP011968_1_1844 or CP011968_1_2867 or CP011968_1_2907 or CP011968_1_447

19. 3,4-Dihydroxymandelaldehyde:NAD+ oxidoreductase, EC 1.2.1.3
   H2O + NAD + 3,4-Dihydroxymandelaldehyde <=> 2 H+ + NADH + Dihydroxymandelic acid  (cytosol)
   Genes: CP011968_1_2153 or CP011968_1_2867 or CP011968_1_447 or CP011968_1_621

20. 3,4-Dihydroxymandelaldehyde:NADP+ oxidoreductase, EC 1.2.1.5
   H2O + NADP + 3,4-Dihydroxymandelaldehyde <=> 2 H+ + NADPH + Dihydroxymandelic acid  (cytosol)
   Genes: CP011968_1_621

21. 3-Methoxy-4-hydroxyphenylacetaldehyde:NAD+ oxidoreductase, EC 1.2.1.5
   H2O + NAD + 3-Methoxy-4-hydroxyphenylacetaldehyde <=> 2 H+ + NADH + Homovanillate  (cytosol)
   Genes: CP011968_1_621

22. 3-Methoxy-4-hydroxyphenylacetaldehyde:NADP+ oxidoreductase, EC 1.2.1.5
   H2O + NADP + 3-Methoxy-4-hydroxyphenylacetaldehyde <=> 2 H+ + NADPH + Homovanillate  (cytosol)
   Genes: CP011968_1_621

23. 3-Methoxy-4-hydroxyphenylglycolaldehyde:NAD+ oxidoreductase, EC 1.2.1.3
   H2O + NAD + 3-Methoxy-4-hydroxyphenylglycolaldehyde <=> 2 H+ + NADH + Vanillylmandelic acid  (cytosol)
   Genes: CP011968_1_2153 or CP011968_1_2867 or CP011968_1_447 or CP011968_1_621

24. 3-Methoxy-4-hydroxyphenylglycolaldehyde:NADP+ oxidoreductase, EC 1.2.1.5
   H2O + NADP + 3-Methoxy-4-hydroxyphenylglycolaldehyde <=> 2 H+ + NADPH + Vanillylmandelic acid  (cytosol)
   Genes: CP011968_1_621

25. 3-Methylimidazole acetaldehyde:NAD+ oxidoreductase, EC 1.2.1.5
   H2O + NAD + Methylimidazoleacetaldehyde <=> 2 H+ + NADH + Methylimidazoleacetate  (cytosol)
   Genes: CP011968_1_621

26. 3-Methylbutanol:NAD(P) oxidoreductase, EC 1.1.1.1
   NAD + Isoamyl alcohol <=> H+ + NADH + 3-Methylbutanal  (cytosol)
   Genes: CP011968_1_1844 or CP011968_1_2867 or CP011968_1_2907 or CP011968_1_447

27. 1-hydroxymethylnaphthalene:NAD+ oxidoreductase, EC 1.1.1.1
   NAD + 1-Naphthalenemethanol <=> H+ + NADH + 1-Naphthaldehyde  (cytosol)
   Genes: CP011968_1_1844 or CP011968_1_2867 or CP011968_1_2907 or CP011968_1_447

28. (2-naphthyl)methanol:NAD+ oxidoreductase, EC 1.1.1.1
   NAD + (2-Naphthyl)methanol <=> H+ + NADH + 2-Naphthaldehyde  (cytosol)
   Genes: CP011968_1_1844 or CP011968_1_2867 or CP011968_1_2907 or CP011968_1_447

29. Chloral:NAD(P)+ oxidoreductase, EC 1.2.1.5
   NAD + Chloral hydrate => 2 H+ + NADH + Trichloroacetate  (cytosol)
   Genes: CP011968_1_621

30. Trichloroethanol:NAD+ oxidoreductase, EC 1.1.1.1
   H+ + NADH + Chloral hydrate => H2O + NAD + Trichloroethanol  (cytosol)
   Genes: CP011968_1_1844 or CP011968_1_2867 or CP011968_1_2907 or CP011968_1_447

31. aldehyde dehydrogenase [NAD(P)+], EC 1.2.1.5
   H2O + NAD + Butanal => 2 H+ + NADH + Butyrate  (cytosol)
   Genes: CP011968_1_621

32. aldehyde dehydrogenase (indole-3-acetaldehyde, NADP), mitochondrial, EC 1.2.1.5
   H2O + NADP + Indoleacetaldehyde <=> 2 H+ + NADPH + Indoleacetate  (cytosol)
   Genes: CP011968_1_621

33. aldehyde dehydrogenase [NAD(P)+], EC 1.2.1.5
   H2O + NAD + Decanal <=> 2 H+ + NADH + Decanoate  (cytosol)
   Genes: CP011968_1_621

34. aldehyde dehydrogenase [NAD(P)+], EC 1.2.1.5
   H2O + NAD + Dodecanal <=> 2 H+ + NADH + ddca  (cytosol)
   Genes: CP011968_1_621

35. aldehyde dehydrogenase [NAD(P)+], EC 1.2.1.5
   H2O + NAD + tetradecanal <=> 2 H+ + NADH + Myristic acid  (cytosol)
   Genes: CP011968_1_621

36. aldehyde dehydrogenase [NAD(P)+], EC 1.2.1.5
   H2O + NAD + pentanal <=> 2 H+ + NADH + Valerate  (cytosol)
   Genes: CP011968_1_621

37. aldehyde dehydrogenase [NAD(P)+], EC 1.2.1.5
   H2O + NAD + hexanal <=> 2 H+ + NADH + Hexanoate  (cytosol)
   Genes: CP011968_1_621

38. aldehyde dehydrogenase [NAD(P)+], EC 1.2.1.5
   H2O + NAD + Heptanal <=> 2 H+ + NADH + HPA  (cytosol)
   Genes: CP011968_1_621

39. aldehyde dehydrogenase [NAD(P)+], EC 1.2.1.5
   H2O + NAD + nonanal <=> 2 H+ + NADH + Nonanoate  (cytosol)
   Genes: CP011968_1_621

40. alcophosphamide:NAD+ oxidoreductase, EC 1.1.1.1
   H+ + NADH + Aldophosphamide <=> NAD + Alcophosphamide  (cytosol)
   Genes: CP011968_1_1844 or CP011968_1_2867 or CP011968_1_2907 or CP011968_1_447

41. carboxyphosphamide:NAD+ oxidoreductase, EC 1.2.1.5
   H2O + NAD + Aldophosphamide <=> 2 H+ + NADH + Carboxyphosphamide  (cytosol)
   Genes: CP011968_1_621

42. carboxyphosphamide:NADP+ oxidoreductase, EC 1.2.1.5
   H2O + NADP + Aldophosphamide <=> 2 H+ + NADPH + Carboxyphosphamide  (cytosol)
   Genes: CP011968_1_621

43. 2-phenyl-1,3-propanediol monocarbamate:NAD+ oxidoreductase, EC 1.1.1.1
   NAD + 2-Phenyl-1,3-propanediol monocarbamate <=> H+ + NADH + 3-Carbamoyl-2-phenylpropionaldehyde  (cytosol)
   Genes: CP011968_1_1844 or CP011968_1_2867 or CP011968_1_2907 or CP011968_1_447

44. 3-carbamoyl-2-phenylpropionaldehyde:NAD+ oxidoreductase, EC 1.2.1.5
   H2O + NAD + 3-Carbamoyl-2-phenylpropionaldehyde <=> 2 H+ + NADH + 3-Carbamoyl-2-phenylpropionic acid  (cytosol)
   Genes: CP011968_1_621

45. 4-hydroxy-5-phenyltetrahydro-1,3-oxazin-2-one:NAD+ oxidoreductase, EC 1.1.1.1
   NAD + 4-Hydroxy-5-phenyltetrahydro-1,3-oxazin-2-one <=> H+ + NADH + 5-Phenyl-1,3-oxazinane-2,4-dione  (cytosol)
   Genes: CP011968_1_1844 or CP011968_1_2867 or CP011968_1_2907 or CP011968_1_447

46. trans-3-Chloro-2-propene-1-ol:NAD+ oxidoreductase, EC 1.1.1.1
   NAD + trans-3-Chloro-2-propene-1-ol <=> H+ + NADH + 3-Chloroallyl aldehyde  (cytosol)
   Genes: CP011968_1_1844 or CP011968_1_2867 or CP011968_1_2907 or CP011968_1_447

47. cis-3-Chloro-2-propene-1-ol:NAD+ oxidoreductase, EC 1.1.1.1
   NAD + cis-3-Chloro-2-propene-1-ol <=> H+ + NADH + cis-3-Chloroallyl aldehyde  (cytosol)
   Genes: CP011968_1_1844 or CP011968_1_2867 or CP011968_1_2907 or CP011968_1_447

Subsystem: L-tryptophan degradation V (side chain pathway)